One subsystem of metaCycRxns (SysBioChalmers/RAVEN), a genome-scale metabolic model of an organism or community that the file does not name: 8 reactions.

- Fluorene + NADH + O2 + H+ => 9-Fluorenol + NAD + H2O. rxn11654, no gene assigned.
- 9-Fluorenol + NAD(P)+ => 9-Fluorenone + NADH-P-OR-NOP + H+. fluoren-9-ol dehydrogenase (EC 1.1.1.256), no gene assigned.
- 9-Fluorenone + NADH + O2 + H+ => 1-Hydro-1,1a-dihydroxy-9-fluorenone + NAD. rxn07606, no gene assigned. PMID 8300532.
- 1-Hydro-1,1a-dihydroxy-9-fluorenone + NAD + H2O => 2,3-Dihydroxy-2'-carboxybiphenyl + NADH + 2 H+. RXN-2502, no gene assigned. PMID 8300532.
- 2,3-Dihydroxy-2'-carboxybiphenyl + O2 => 2-hydroxy-6-(2-carboxyphenyl)-6-oxo-2,4-hexadienoate + H+. RXN-2505, no gene assigned. PMID 8300532.
- 2-hydroxy-6-(2-carboxyphenyl)-6-oxo-2,4-hexadienoate + H2O => Oxopent-4-enoate + Phthalate + H+. RXN-2506, no gene assigned. PMID 8300532.
- Oxopent-4-enoate <=> 2-keto-4-pentenoate. RXN-7282, no gene assigned.
- 2-keto-4-pentenoate <=> (2Z)-2-hydroxypenta-2,4-dienoate. RXN-7282, no gene assigned. PMID 15301547.

Subsystem: fluorene degradation I